A KEGG organism pathway
Organism: Mycobacterium tuberculosis variant bovis BCG Korea 1168P (Prokaryotes > Bacteria > Actinomycetota > Mycobacterium)
Projected from a reference pathway through KEGG orthologs, so not all of it need apply to this organism.
Only part of this genome's gene assignments is listed here.

Reactions
Propenoyl-CoA <=> 3-Hydroxypropionyl-CoA. 3-Hydroxypropionyl-CoA <=> Propenoyl-CoA + H2O (R03045, EC 4.2.1.17). Catalysed by enoyl-CoA hydratase: K60_011500, K60_015780, K60_025810, K60_031520; 3-hydroxyacyl-CoA dehydrogenase / enoyl-CoA hydratase / 3-hydroxybutyryl-CoA epimerase: K60_009180.
3-Oxopropanoate => Acetyl-CoA. 3-Oxopropanoate + CoA + NAD+ <=> Acetyl-CoA + CO2 + NADH + H+ (R00705, EC 1.2.1.18, 1.2.1.27). Catalysed by malonate-semialdehyde dehydrogenase (acetylating) / methylmalonate-semialdehyde dehydrogenase: K60_008050.
3-Oxopropanoate => Acetyl-CoA. 3-Oxopropanoate + CoA + NADP+ <=> Acetyl-CoA + CO2 + NADPH + H+ (R00706, EC 1.2.1.18). Catalysed by malonate-semialdehyde dehydrogenase (acetylating) / methylmalonate-semialdehyde dehydrogenase: K60_008050.
beta-Alanine <=> 3-Oxopropanoate. beta-Alanine + 2-Oxoglutarate <=> 3-Oxopropanoate + L-Glutamate (R00908, EC 2.6.1.19). Catalysed by 4-aminobutyrate aminotransferase / (S)-3-amino-2-methylpropionate transaminase / 5-aminovalerate transaminase: K60_026920.
beta-Alanine => Pantothenate. ATP + (R)-Pantoate + beta-Alanine <=> AMP + Diphosphate + Pantothenate (R02473, EC 6.3.2.1). Catalysed by pantoate--beta-alanine ligase: K60_037400.
L-Aspartate => beta-Alanine. L-Aspartate <=> beta-Alanine + CO2 (R00489, EC 4.1.1.11, 4.1.1.15). Catalysed by aspartate 1-decarboxylase: K60_037390; glutamate decarboxylase: K60_035680.
3-Aminopropanal => beta-Alanine. 3-Aminopropanal + NAD+ + H2O <=> beta-Alanine + NADH + H+ (R00904, EC 1.2.1.3). Catalysed by aldehyde dehydrogenase (NAD+): K60_001630, K60_002430, K60_008210.
4-Aminobutyraldehyde => 4-Aminobutanoate. 4-Aminobutyraldehyde + NAD+ + H2O <=> 4-Aminobutanoate + NADH + H+ (R02549, EC 1.2.1.3). Catalysed by aldehyde dehydrogenase (NAD+): K60_001630, K60_002430, K60_008210.

This pathway is beta-Alanine metabolism - Mycobacterium tuberculosis variant bovis BCG Korea 1168P.
KEGG pathway mbk00410
Class: Metabolism > Metabolism of other amino acids
